GCF_001422545 (apachecolab/GEM-Generation-Pipeline): Carbohydrates and related molecules
Organism: an organism or community that the file does not name
7 reactions and 4 genes.
The model file names no subsystems; reactions are grouped by the subsystem or pathway that their identifiers have in BiGG, VMH, KEGG or MetaCyc, so a group may be only a fragment of its pathway.

1. Aldehyde dehydrogenase  propanal  NAD
   H2O + Nicotinamide adenine dinucleotide + Propanal → 2 H+ + Nicotinamide adenine dinucleotide - reduced + Propionate (n-C3:0)  (cytosol)

2. Beta glucosidase  cellobiose, EC 3.2.1.21, 3.2.1.74
   Cellobiose + H2O → 2 D-Glucose  (extracellular space)
   Genes: WP_056848590.1

3. FORAMD, EC 3.5.1.49
   Formamide + H2O → Formate + Ammonium  (cytosol)

4. Gluconokinase, EC 2.7.1.12
   ATP + D Gluconate ⇌ 6-Phospho-D-gluconate + ADP + H+  (cytosol)

5. Inositol catabolic reactions  lumped
   2-Inosose + ATP → ADP + Dihydroxyacetone phosphate + 2 H+ + Malonate semialdehyde  (cytosol)
   Genes: WP_056851661.1

6. Alpha N arabinofuranosidase
   Alpha L Arabinan + 3 H2O → 3 L-Arabinose  (extracellular space)
   Genes: WP_056849122.1

7. B phosphoglucomutase, EC 5.4.2.6
   Beta D glucose 6 phosphate ⇌ Beta D Glucose 1 phosphate  (cytosol)
   Genes: WP_056850912.1